blankName (saracardoso/Metabolic_Models): Transport reactions (part 5 of 21)
Organism: Homo sapiens
4034 reactions and 586 genes.

reaction | equation | compartment | EC | gene rule | PMID
MAR05619 | glutamine [extracellular] + Na+ [extracellular] + serine [cytosol] → glutamine [cytosol] + Na+ [cytosol] + serine [extracellular] | several | - | SLC7A6 or SLC1A5 | 14770309, 14770310
MAR05649 | glutamine [cytosol] + methionine [extracellular] + Na+ [extracellular] → glutamine [extracellular] + methionine [cytosol] + Na+ [cytosol] | several | - | SLC7A6 or SLC7A5 | 14770309, 14770310
MAR05620 | glutamine [extracellular] + methionine [cytosol] + Na+ [extracellular] → glutamine [cytosol] + methionine [extracellular] + Na+ [cytosol] | several | - | SLC7A6 or SLC7A5 | 14770309, 14770310
MAR05664 | glutamine [cytosol] + Na+ [extracellular] + tryptophan [extracellular] → glutamine [extracellular] + Na+ [cytosol] + tryptophan [cytosol] | several | - | SLC7A6 or SLC7A5 | 14770309, 14770310
MAR05621 | glutamine [extracellular] + Na+ [extracellular] + tryptophan [cytosol] → glutamine [cytosol] + Na+ [cytosol] + tryptophan [extracellular] | several | - | SLC7A6 or SLC7A5 | 14770309, 14770310
MAR05679 | glutamine [cytosol] + Na+ [extracellular] + phenylalanine [extracellular] → glutamine [extracellular] + Na+ [cytosol] + phenylalanine [cytosol] | several | - | SLC7A6 | 14770309, 14770310
MAR05622 | glutamine [extracellular] + Na+ [extracellular] + phenylalanine [cytosol] → glutamine [cytosol] + Na+ [cytosol] + phenylalanine [extracellular] | several | - | SLC7A6 or SLC7A5 | 14770309, 14770310
MAR05694 | glutamine [cytosol] + Na+ [extracellular] + tyrosine [extracellular] → glutamine [extracellular] + Na+ [cytosol] + tyrosine [cytosol] | several | - | SLC7A6 | 14770309, 14770310
MAR05623 | glutamine [extracellular] + Na+ [extracellular] + tyrosine [cytosol] → glutamine [cytosol] + Na+ [cytosol] + tyrosine [extracellular] | several | - | SLC7A6 or SLC7A5 | 14770309, 14770310
MAR05709 | cysteine [extracellular] + glutamine [cytosol] + Na+ [extracellular] → cysteine [cytosol] + glutamine [extracellular] + Na+ [cytosol] | several | - | SLC7A6 or SLC1A5 or SLC1A4 | 14770309, 14770310
MAR05553 | cysteine [cytosol] + valine [extracellular] ⇌ cysteine [extracellular] + valine [cytosol] | several | - | SLC7A5 | 14770309, 14770310
MAR05554 | cysteine [cytosol] + threonine [extracellular] ⇌ cysteine [extracellular] + threonine [cytosol] | several | - | SLC7A5 | 14770309, 14770310
MAR05555 | cysteine [cytosol] + homoserine [extracellular] ⇌ cysteine [extracellular] + homoserine [cytosol] | several | - | SLC7A5 | 14770309, 14770310
MAR05556 | cysteine [cytosol] + isoleucine [extracellular] ⇌ cysteine [extracellular] + isoleucine [cytosol] | several | - | SLC7A5 | 14770309, 14770310
MAR05707 | cysteine [extracellular] + glycine [cytosol] + Na+ [extracellular] → cysteine [cytosol] + glycine [extracellular] + Na+ [cytosol] | several | - | SLC7A6 | 14770309, 14770310
MAR05594 | cysteine [cytosol] + glycine [extracellular] + Na+ [extracellular] → cysteine [extracellular] + glycine [cytosol] + Na+ [cytosol] | several | - | SLC7A6 or SLC7A5 | 14770309, 14770310
MAR05710 | cysteine [extracellular] + Na+ [extracellular] + serine [cytosol] → cysteine [cytosol] + Na+ [cytosol] + serine [extracellular] | several | - | SLC7A6 or SLC1A5 or SLC1A4 | 14770309, 14770310
MAR05624 | cysteine [cytosol] + glutamine [extracellular] + Na+ [extracellular] → cysteine [extracellular] + glutamine [cytosol] + Na+ [cytosol] | several | - | SLC7A6 or SLC1A5 | 14770309, 14770310
MAR05711 | cysteine [extracellular] + methionine [cytosol] + Na+ [extracellular] → cysteine [cytosol] + methionine [extracellular] + Na+ [cytosol] | several | - | SLC7A6 | 14770309, 14770310
MAR05639 | cysteine [cytosol] + Na+ [extracellular] + serine [extracellular] → cysteine [extracellular] + Na+ [cytosol] + serine [cytosol] | several | - | SLC7A6 or SLC1A5 or SLC1A4 | 14770309, 14770310
MAR05712 | cysteine [extracellular] + Na+ [extracellular] + tryptophan [cytosol] → cysteine [cytosol] + Na+ [cytosol] + tryptophan [extracellular] | several | - | SLC7A6 | 14770309, 14770310
MAR05654 | cysteine [cytosol] + methionine [extracellular] + Na+ [extracellular] → cysteine [extracellular] + methionine [cytosol] + Na+ [cytosol] | several | - | SLC7A6 or SLC7A5 | 14770309, 14770310
MAR05713 | cysteine [extracellular] + Na+ [extracellular] + phenylalanine [cytosol] → cysteine [cytosol] + Na+ [cytosol] + phenylalanine [extracellular] | several | - | SLC7A6 | 14770309, 14770310
MAR05669 | cysteine [cytosol] + Na+ [extracellular] + tryptophan [extracellular] → cysteine [extracellular] + Na+ [cytosol] + tryptophan [cytosol] | several | - | SLC7A6 or SLC7A5 | 14770309, 14770310
MAR05714 | cysteine [extracellular] + Na+ [extracellular] + tyrosine [cytosol] → cysteine [cytosol] + Na+ [cytosol] + tyrosine [extracellular] | several | - | SLC7A6 | 14770309, 14770310
MAR05684 | cysteine [cytosol] + Na+ [extracellular] + phenylalanine [extracellular] → cysteine [extracellular] + Na+ [cytosol] + phenylalanine [cytosol] | several | - | SLC7A6 | 14770309, 14770310
MAR05715 | cysteine [extracellular] + leucine [cytosol] + Na+ [extracellular] → cysteine [cytosol] + leucine [extracellular] + Na+ [cytosol] | several | - | SLC7A6 | 14770309, 14770310
MAR05699 | cysteine [cytosol] + Na+ [extracellular] + tyrosine [extracellular] → cysteine [extracellular] + Na+ [cytosol] + tyrosine [cytosol] | several | - | SLC7A6 | 14770309, 14770310
MAR05716 | cysteine [extracellular] + Na+ [extracellular] + proline [cytosol] → cysteine [cytosol] + Na+ [cytosol] + proline [extracellular] | several | - | SLC7A6 | 14770309, 14770310
MAR05730 | cysteine [cytosol] + leucine [extracellular] + Na+ [extracellular] → cysteine [extracellular] + leucine [cytosol] + Na+ [cytosol] | several | - | SLC7A6 | 14770309, 14770310
MAR05718 | cysteine [extracellular] + Na+ [extracellular] + valine [cytosol] → cysteine [cytosol] + Na+ [cytosol] + valine [extracellular] | several | - | SLC7A6 | 14770309, 14770310
MAR05745 | cysteine [cytosol] + Na+ [extracellular] + proline [extracellular] → cysteine [extracellular] + Na+ [cytosol] + proline [cytosol] | several | - | SLC7A6 | 14770309, 14770310
MAR05719 | cysteine [extracellular] + Na+ [extracellular] + threonine [cytosol] → cysteine [cytosol] + Na+ [cytosol] + threonine [extracellular] | several | - | SLC7A6 or SLC1A5 or SLC1A4 or SLC7A11 | 14770309, 14770310 Closed in the default model.
MAR05775 | cysteine [cytosol] + Na+ [extracellular] + valine [extracellular] → cysteine [extracellular] + Na+ [cytosol] + valine [cytosol] | several | - | SLC7A6 | 14770309, 14770310
MAR05720 | cysteine [extracellular] + homoserine [cytosol] + Na+ [extracellular] → cysteine [cytosol] + homoserine [extracellular] + Na+ [cytosol] | several | - | SLC7A6 | 14770309, 14770310
MAR05790 | cysteine [cytosol] + Na+ [extracellular] + threonine [extracellular] → cysteine [extracellular] + Na+ [cytosol] + threonine [cytosol] | several | - | SLC7A6 or SLC1A5 or SLC1A4 | 14770309, 14770310
MAR05721 | cysteine [extracellular] + isoleucine [cytosol] + Na+ [extracellular] → cysteine [cytosol] + isoleucine [extracellular] + Na+ [cytosol] | several | - | SLC7A6 | 14770309, 14770310
MAR05805 | cysteine [cytosol] + homoserine [extracellular] + Na+ [extracellular] → cysteine [extracellular] + homoserine [cytosol] + Na+ [cytosol] | several | - | SLC7A6 | 14770309, 14770310
MAR05867 | cysteine [extracellular] + lysine [cytosol] + Na+ [extracellular] → cysteine [cytosol] + lysine [extracellular] + Na+ [cytosol] | several | - | SLC7A6 | 14770309, 14770310
MAR05820 | cysteine [cytosol] + isoleucine [extracellular] + Na+ [extracellular] → cysteine [extracellular] + isoleucine [cytosol] + Na+ [cytosol] | several | - | SLC7A6 | 14770309, 14770310
MAR05869 | cysteine [extracellular] + Na+ [extracellular] + ornithine [cytosol] → cysteine [cytosol] + Na+ [cytosol] + ornithine [extracellular] | several | - | SLC7A6 | 14770309, 14770310
MAR05915 | cysteine [cytosol] + lysine [extracellular] → cysteine [extracellular] + lysine [cytosol] | several | - | SLC7A9 and SLC7A6 and SLC3A1 | 14770309, 14770310
MAR05870 | cysteine [extracellular] + histidine [cytosol] + Na+ [extracellular] → cysteine [cytosol] + histidine [extracellular] + Na+ [cytosol] | several | - | SLC7A6 | 14770309, 14770310
MAR05947 | cysteine [cytosol] + ornithine [extracellular] → cysteine [extracellular] + ornithine [cytosol] | several | - | SLC7A9 and SLC7A6 and SLC3A1 | 14770309, 14770310
MAR06377 | cysteine [extracellular] + Na+ [extracellular] → cysteine [cytosol] + Na+ [cytosol] | several | - | SLC6A15 or SLC1A5 or SLC1A4 or SLC38A4 or SLC6A19 or SLC6A14 | 12845534, 10823827, 11452978, 15632147 Closed in the default model.
MAR05963 | cysteine [cytosol] + histidine [extracellular] → cysteine [extracellular] + histidine [cytosol] | several | - | SLC7A9 and SLC7A6 and SLC3A1 | 14770309, 14770310
MAR09599 | chloride [extracellular] + cysteine [extracellular] + 2 Na+ [extracellular] → chloride [cytosol] + cysteine [cytosol] + 2 Na+ [cytosol] | several | - | SLC6A9 or SLC6A14 | - Closed in the default model.
MAR05121 | cysteine [cytosol] → cysteine [mitochondria] | several | - | - | 911815, 12930836, 16288981
Transport of L-Cysteine with Symport of Sodium And Antiport of Proton by Snat5 Transporter | cysteine [extracellular] + H+ [cytosol] + Na+ [extracellular] → cysteine [cytosol] + H+ [extracellular] + Na+ [cytosol] | several | - | SLC38A5 | 12845534, 4652039, 18195088 Closed in the default model.
Cysteine Transport by B0At3 | chloride [extracellular] + cysteine [extracellular] + Na+ [extracellular] → chloride [cytosol] + cysteine [cytosol] + Na+ [cytosol] | several | - | CLTRN and SLC6A18 | - Closed in the default model.
MAR05070 | histidine [cytosol] → histidine [extracellular] | several | - | (SLC7A8 and SLC3A2) or SLC7A2 or SLC7A5 or SLC36A1 or SLC7A1 or SLC43A1 or SLC7A7 or SLC7A3 or SLC43A2 | 14770310, 11004451, 15465786, 16082501, 17466261, 7718542, 10049700, 10072483, 10391915, 10574970, 11311135, 11389679, 11557028, 11564694, 11742812, 11827462, 12117417, 12824232, 14574404, 7690540, 9751058, 9759917, 12883891, 16288981, 1904693, 4424190, 6432599, 9868191 Closed in the default model.
MAR05333 | histidine [extracellular] + Na+ [extracellular] → histidine [cytosol] + Na+ [cytosol] | several | - | SLC38A2 or SLC38A4 or SLC6A14 | 10823827, 12845534 Closed in the default model.
MAR05580 | histidine [cytosol] + lysine [extracellular] ⇌ histidine [extracellular] + lysine [cytosol] | several | - | SLC7A6 or SLC7A5 | 14770309, 14770310
MAR05335 | H+ [cytosol] + histidine [extracellular] + 2 Na+ [extracellular] → H+ [extracellular] + histidine [cytosol] + 2 Na+ [cytosol] | several | - | SLC38A3 | - Closed in the default model.
MAR05585 | histidine [cytosol] + ornithine [extracellular] ⇌ histidine [extracellular] + ornithine [cytosol] | several | - | SLC7A6 or SLC7A5 | 14770309, 14770310
MAR05955 | glycine [cytosol] + histidine [extracellular] → glycine [extracellular] + histidine [cytosol] | several | - | SLC7A9 and SLC7A6 and SLC3A1 | 14770309, 14770310
MAR05589 | glycine [extracellular] + Na+ [extracellular] + serine [cytosol] → glycine [cytosol] + Na+ [cytosol] + serine [extracellular] | several | - | SLC7A6 or SLC7A5 | 14770309, 14770310
MAR05632 | glycine [cytosol] + Na+ [extracellular] + serine [extracellular] → glycine [extracellular] + Na+ [cytosol] + serine [cytosol] | several | - | SLC7A6 or SLC7A5 | 14770309, 14770310
MAR05590 | glycine [extracellular] + methionine [cytosol] + Na+ [extracellular] → glycine [cytosol] + methionine [extracellular] + Na+ [cytosol] | several | - | SLC7A6 or SLC7A5 | 14770309, 14770310
MAR05647 | glycine [cytosol] + methionine [extracellular] + Na+ [extracellular] → glycine [extracellular] + methionine [cytosol] + Na+ [cytosol] | several | - | SLC7A6 or SLC7A5 | 14770309, 14770310
MAR05591 | glycine [extracellular] + Na+ [extracellular] + tryptophan [cytosol] → glycine [cytosol] + Na+ [cytosol] + tryptophan [extracellular] | several | - | SLC7A6 or SLC7A5 | 14770309, 14770310
MAR05662 | glycine [cytosol] + Na+ [extracellular] + tryptophan [extracellular] → glycine [extracellular] + Na+ [cytosol] + tryptophan [cytosol] | several | - | SLC7A6 or SLC7A5 | 14770309, 14770310
MAR05592 | glycine [extracellular] + Na+ [extracellular] + phenylalanine [cytosol] → glycine [cytosol] + Na+ [cytosol] + phenylalanine [extracellular] | several | - | SLC7A6 or SLC7A5 | 14770309, 14770310
MAR05677 | glycine [cytosol] + Na+ [extracellular] + phenylalanine [extracellular] → glycine [extracellular] + Na+ [cytosol] + phenylalanine [cytosol] | several | - | SLC7A6 | 14770309, 14770310
MAR05593 | glycine [extracellular] + Na+ [extracellular] + tyrosine [cytosol] → glycine [cytosol] + Na+ [cytosol] + tyrosine [extracellular] | several | - | SLC7A6 or SLC7A5 | 14770309, 14770310
MAR05692 | glycine [cytosol] + Na+ [extracellular] + tyrosine [extracellular] → glycine [extracellular] + Na+ [cytosol] + tyrosine [cytosol] | several | - | SLC7A6 | 14770309, 14770310
MAR05595 | glycine [extracellular] + leucine [cytosol] + Na+ [extracellular] → glycine [cytosol] + leucine [extracellular] + Na+ [cytosol] | several | - | SLC7A6 or SLC7A5 | 14770309, 14770310
MAR05722 | glycine [cytosol] + leucine [extracellular] + Na+ [extracellular] → glycine [extracellular] + leucine [cytosol] + Na+ [cytosol] | several | - | SLC7A6 | 14770309, 14770310
MAR05596 | glycine [extracellular] + Na+ [extracellular] + proline [cytosol] → glycine [cytosol] + Na+ [cytosol] + proline [extracellular] | several | - | SLC7A6 or SLC7A5 | 14770309, 14770310
MAR05737 | glycine [cytosol] + Na+ [extracellular] + proline [extracellular] → glycine [extracellular] + Na+ [cytosol] + proline [cytosol] | several | - | SLC7A6 | 14770309, 14770310
MAR05598 | glycine [extracellular] + Na+ [extracellular] + valine [cytosol] → glycine [cytosol] + Na+ [cytosol] + valine [extracellular] | several | - | SLC7A6 or SLC7A5 | 14770309, 14770310
MAR05767 | glycine [cytosol] + Na+ [extracellular] + valine [extracellular] → glycine [extracellular] + Na+ [cytosol] + valine [cytosol] | several | - | SLC7A6 | 14770309, 14770310
MAR05599 | glycine [extracellular] + Na+ [extracellular] + threonine [cytosol] → glycine [cytosol] + Na+ [cytosol] + threonine [extracellular] | several | - | SLC7A6 or SLC7A5 | 14770309, 14770310
MAR05782 | glycine [cytosol] + Na+ [extracellular] + threonine [extracellular] → glycine [extracellular] + Na+ [cytosol] + threonine [cytosol] | several | - | SLC7A6 | 14770309, 14770310
MAR05600 | glycine [extracellular] + homoserine [cytosol] + Na+ [extracellular] → glycine [cytosol] + homoserine [extracellular] + Na+ [cytosol] | several | - | SLC7A6 or SLC7A5 | 14770309, 14770310
MAR05797 | glycine [cytosol] + homoserine [extracellular] + Na+ [extracellular] → glycine [extracellular] + homoserine [cytosol] + Na+ [cytosol] | several | - | SLC7A6 | 14770309, 14770310
MAR05601 | glycine [extracellular] + isoleucine [cytosol] + Na+ [extracellular] → glycine [cytosol] + isoleucine [extracellular] + Na+ [cytosol] | several | - | SLC7A6 or SLC7A5 | 14770309, 14770310
MAR05812 | glycine [cytosol] + isoleucine [extracellular] + Na+ [extracellular] → glycine [extracellular] + isoleucine [cytosol] + Na+ [cytosol] | several | - | SLC7A6 | 14770309, 14770310
MAR05827 | glycine [extracellular] + lysine [cytosol] + Na+ [extracellular] → glycine [cytosol] + lysine [extracellular] + Na+ [cytosol] | several | - | SLC7A6 | 14770309, 14770310
MAR05907 | glycine [cytosol] + lysine [extracellular] → glycine [extracellular] + lysine [cytosol] | several | - | SLC7A9 and SLC7A6 and SLC3A1 | 14770309, 14770310
MAR05829 | glycine [extracellular] + Na+ [extracellular] + ornithine [cytosol] → glycine [cytosol] + Na+ [cytosol] + ornithine [extracellular] | several | - | SLC7A6 | 14770309, 14770310
MAR05939 | glycine [cytosol] + ornithine [extracellular] → glycine [extracellular] + ornithine [cytosol] | several | - | SLC7A9 and SLC7A6 and SLC3A1 | 14770309, 14770310
MAR05830 | glycine [extracellular] + histidine [cytosol] + Na+ [extracellular] → glycine [cytosol] + histidine [extracellular] + Na+ [cytosol] | several | - | SLC7A6 | 14770309, 14770310
MAR07737 | ATP [cytosol] + 3 glycine [cytosol] + H2O [cytosol] → ADP [cytosol] + 3 glycine [extracellular] + H+ [cytosol] + Pi [cytosol] | several | - | SLC32A1 | - Closed in the default model.
MAR06371 | glycine [extracellular] + H+ [extracellular] → glycine [cytosol] + H+ [cytosol] | several | - | SLC36A1 or SLC36A4 or SLC36A3 or SLC36A2 | 12748860 Closed in the default model.
MAR05124 | glycine [cytosol] ⇌ glycine [mitochondria] | several | - | SLC25A38 | 27476175
MAR03848 | glycine [cytosol] ⇌ glycine [peroxisome] | several | - | - | -
Transport of Glycine   via Proton Symport, Reversible, Lysosomal | glycine [lysosome] + H+ [lysosome] ⇌ glycine [cytosol] + H+ [cytosol] | several | 2.7.1.31 | SLC36A1 | 11390972, 11959859
Secretion of Glycine  via Secretory Vesicle (ATP Driven) | ATP [cytosol] + glycine [cytosol] + H2O [cytosol] → ADP [cytosol] + glycine [extracellular] + H+ [cytosol] + Pi [cytosol] | several | - | SLC32A1 | 12750892, 15383652 Closed in the default model.
MAR07644 | D-alanine [cytosol] + glycine [extracellular] → D-alanine [extracellular] + glycine [cytosol] | several | - | SLC7A10 and SLC3A2 | - Closed in the default model.
MAR07643 | D-alanine [cytosol] + glutamine [extracellular] ⇌ D-alanine [extracellular] + glutamine [cytosol] | several | - | SLC7A10 and SLC3A2 | -
MAR07645 | D-alanine [extracellular] + H+ [extracellular] → D-alanine [cytosol] + H+ [cytosol] | several | - | SLC36A1 | - Closed in the default model.
MAR07646 | D-alanine [cytosol] → D-alanine [peroxisome] | several | - | SLC36A1 | - Closed in the default model.
MAR09190 | D-alanine [extracellular] → D-alanine [cytosol] | several | - | SLC7A10 and SLC3A2 | - Closed in the default model.
MAR05724 | glutamine [cytosol] + leucine [extracellular] + Na+ [extracellular] → glutamine [extracellular] + leucine [cytosol] + Na+ [cytosol] | several | - | SLC7A6 | 14770309, 14770310
MAR05625 | glutamine [extracellular] + leucine [cytosol] + Na+ [extracellular] → glutamine [cytosol] + leucine [extracellular] + Na+ [cytosol] | several | - | SLC7A6 or SLC7A5 | 14770309, 14770310
MAR05739 | glutamine [cytosol] + Na+ [extracellular] + proline [extracellular] → glutamine [extracellular] + Na+ [cytosol] + proline [cytosol] | several | - | SLC7A6 | 14770309, 14770310
MAR05626 | glutamine [extracellular] + Na+ [extracellular] + proline [cytosol] → glutamine [cytosol] + Na+ [cytosol] + proline [extracellular] | several | - | SLC7A6 or SLC7A5 | 14770309, 14770310
MAR05769 | glutamine [cytosol] + Na+ [extracellular] + valine [extracellular] → glutamine [extracellular] + Na+ [cytosol] + valine [cytosol] | several | - | SLC7A6 | 14770309, 14770310
MAR05628 | glutamine [extracellular] + Na+ [extracellular] + valine [cytosol] → glutamine [cytosol] + Na+ [cytosol] + valine [extracellular] | several | - | SLC7A6 or SLC7A5 | 14770309, 14770310
MAR05784 | glutamine [cytosol] + Na+ [extracellular] + threonine [extracellular] → glutamine [extracellular] + Na+ [cytosol] + threonine [cytosol] | several | - | SLC7A6 or SLC1A5 | 14770309, 14770310
MAR05629 | glutamine [extracellular] + Na+ [extracellular] + threonine [cytosol] → glutamine [cytosol] + Na+ [cytosol] + threonine [extracellular] | several | - | SLC7A6 or SLC1A5 | 14770309, 14770310
MAR05799 | glutamine [cytosol] + homoserine [extracellular] + Na+ [extracellular] → glutamine [extracellular] + homoserine [cytosol] + Na+ [cytosol] | several | - | SLC7A6 | 14770309, 14770310
MAR05630 | glutamine [extracellular] + homoserine [cytosol] + Na+ [extracellular] → glutamine [cytosol] + homoserine [extracellular] + Na+ [cytosol] | several | - | SLC7A6 or SLC7A5 | 14770309, 14770310
MAR05814 | glutamine [cytosol] + isoleucine [extracellular] + Na+ [extracellular] → glutamine [extracellular] + isoleucine [cytosol] + Na+ [cytosol] | several | - | SLC7A6 | 14770309, 14770310
MAR05631 | glutamine [extracellular] + isoleucine [cytosol] + Na+ [extracellular] → glutamine [cytosol] + isoleucine [extracellular] + Na+ [cytosol] | several | - | SLC7A6 or SLC7A5 | 14770309, 14770310
MAR05909 | glutamine [cytosol] + lysine [extracellular] → glutamine [extracellular] + lysine [cytosol] | several | - | SLC7A9 and SLC7A6 and SLC3A1 | 14770309, 14770310
MAR05837 | glutamine [extracellular] + lysine [cytosol] + Na+ [extracellular] → glutamine [cytosol] + lysine [extracellular] + Na+ [cytosol] | several | - | SLC7A6 | 14770309, 14770310
MAR05941 | glutamine [cytosol] + ornithine [extracellular] → glutamine [extracellular] + ornithine [cytosol] | several | - | SLC7A9 and SLC7A6 and SLC3A1 | 14770309, 14770310
MAR05839 | glutamine [extracellular] + Na+ [extracellular] + ornithine [cytosol] → glutamine [cytosol] + Na+ [cytosol] + ornithine [extracellular] | several | - | SLC7A6 | 14770309, 14770310
MAR05957 | glutamine [cytosol] + histidine [extracellular] → glutamine [extracellular] + histidine [cytosol] | several | - | SLC7A9 and SLC7A6 and SLC3A1 | 14770309, 14770310
MAR05840 | glutamine [extracellular] + histidine [cytosol] + Na+ [extracellular] → glutamine [cytosol] + histidine [extracellular] + Na+ [cytosol] | several | - | SLC7A6 | 14770309, 14770310
MAR05101 | glutamine [cytosol] + H+ [inner mitochondria] → glutamine [mitochondria] + H+ [mitochondria] | several | - | - | 11004451, 2015813
MAR05102 | glutamine [mitochondria] + H+ [inner mitochondria] → glutamine [cytosol] + H+ [mitochondria] | several | - | - | - Closed in the default model.
L-Glutamine Transport via Electroneutral Transporter | glutamine [cytosol] → glutamine [mitochondria] | several | - | - | - Closed in the default model.
MAR05958 | histidine [extracellular] + serine [cytosol] → histidine [cytosol] + serine [extracellular] | several | - | SLC7A9 and SLC7A6 and SLC3A1 | 14770309, 14770310
MAR05845 | histidine [cytosol] + Na+ [extracellular] + serine [extracellular] → histidine [extracellular] + Na+ [cytosol] + serine [cytosol] | several | - | SLC7A6 | 14770309, 14770310
MAR05959 | histidine [extracellular] + methionine [cytosol] → histidine [cytosol] + methionine [extracellular] | several | - | SLC7A9 and SLC7A6 and SLC3A1 | 14770309, 14770310
MAR05850 | histidine [cytosol] + methionine [extracellular] + Na+ [extracellular] → histidine [extracellular] + methionine [cytosol] + Na+ [cytosol] | several | - | SLC7A6 | 14770309, 14770310
MAR05960 | histidine [extracellular] + tryptophan [cytosol] → histidine [cytosol] + tryptophan [extracellular] | several | - | SLC7A9 and SLC7A6 and SLC3A1 | 14770309, 14770310
MAR05855 | histidine [cytosol] + Na+ [extracellular] + tryptophan [extracellular] → histidine [extracellular] + Na+ [cytosol] + tryptophan [cytosol] | several | - | SLC7A6 | 14770309, 14770310
MAR05961 | histidine [extracellular] + phenylalanine [cytosol] → histidine [cytosol] + phenylalanine [extracellular] | several | - | SLC7A9 and SLC7A6 and SLC3A1 | 14770309, 14770310
MAR05860 | histidine [cytosol] + Na+ [extracellular] + phenylalanine [extracellular] → histidine [extracellular] + Na+ [cytosol] + phenylalanine [cytosol] | several | - | SLC7A6 | 14770309, 14770310
MAR05962 | histidine [extracellular] + tyrosine [cytosol] → histidine [cytosol] + tyrosine [extracellular] | several | - | SLC7A9 and SLC7A6 and SLC3A1 | 14770309, 14770310
MAR05865 | histidine [cytosol] + Na+ [extracellular] + tyrosine [extracellular] → histidine [extracellular] + Na+ [cytosol] + tyrosine [cytosol] | several | - | SLC7A6 | 14770309, 14770310
MAR05964 | histidine [extracellular] + leucine [cytosol] → histidine [cytosol] + leucine [extracellular] | several | - | SLC7A9 and SLC7A6 and SLC3A1 | 14770309, 14770310
MAR05875 | histidine [cytosol] + leucine [extracellular] + Na+ [extracellular] → histidine [extracellular] + leucine [cytosol] + Na+ [cytosol] | several | - | SLC7A6 | 14770309, 14770310
MAR05965 | histidine [extracellular] + proline [cytosol] → histidine [cytosol] + proline [extracellular] | several | - | SLC7A9 and SLC7A6 and SLC3A1 | 14770309, 14770310
MAR05880 | histidine [cytosol] + Na+ [extracellular] + proline [extracellular] → histidine [extracellular] + Na+ [cytosol] + proline [cytosol] | several | - | SLC7A6 | 14770309, 14770310
MAR05967 | histidine [extracellular] + valine [cytosol] → histidine [cytosol] + valine [extracellular] | several | - | SLC7A9 and SLC7A6 and SLC3A1 | 14770309, 14770310
MAR05890 | histidine [cytosol] + Na+ [extracellular] + valine [extracellular] → histidine [extracellular] + Na+ [cytosol] + valine [cytosol] | several | - | SLC7A6 | 14770309, 14770310
MAR05968 | histidine [extracellular] + threonine [cytosol] → histidine [cytosol] + threonine [extracellular] | several | - | SLC7A9 and SLC7A6 and SLC3A1 | 14770309, 14770310
MAR05895 | histidine [cytosol] + Na+ [extracellular] + threonine [extracellular] → histidine [extracellular] + Na+ [cytosol] + threonine [cytosol] | several | - | SLC7A6 | 14770309, 14770310
MAR05969 | histidine [extracellular] + homoserine [cytosol] → histidine [cytosol] + homoserine [extracellular] | several | - | SLC7A9 and SLC7A6 and SLC3A1 | 14770309, 14770310
MAR05900 | histidine [cytosol] + homoserine [extracellular] + Na+ [extracellular] → histidine [extracellular] + homoserine [cytosol] + Na+ [cytosol] | several | - | SLC7A6 | 14770309, 14770310
MAR05970 | histidine [extracellular] + isoleucine [cytosol] → histidine [cytosol] + isoleucine [extracellular] | several | - | SLC7A9 and SLC7A6 and SLC3A1 | 14770309, 14770310
MAR05905 | histidine [cytosol] + isoleucine [extracellular] + Na+ [extracellular] → histidine [extracellular] + isoleucine [cytosol] + Na+ [cytosol] | several | - | SLC7A6 | 14770309, 14770310
MAR06384 | H+ [cytosol] + histidine [extracellular] + Na+ [extracellular] → H+ [extracellular] + histidine [cytosol] + Na+ [cytosol] | several | - | SLC38A5 or SLC38A2 or SLC6A14 | 12845534 Closed in the default model.
MAR06303 | H+ [cytosol] + histidine [cytosol] + lysine [mitochondria] → H+ [mitochondria] + histidine [mitochondria] + lysine [cytosol] | several | - | SLC25A2 | 14598172 Closed in the default model.
MAR06304 | histidine [mitochondria] + lysine [cytosol] + H+ [inner mitochondria] → H+ [mitochondria] + histidine [cytosol] + lysine [mitochondria] | several | - | SLC25A2 | 14598172 Closed in the default model.
MAR06313 | H+ [cytosol] + histidine [cytosol] + ornithine [mitochondria] → H+ [mitochondria] + histidine [mitochondria] + ornithine [cytosol] | several | - | SLC25A15 or SLC25A2 | 14598172 Closed in the default model.
MAR06314 | histidine [mitochondria] + ornithine [cytosol] + H+ [inner mitochondria] → H+ [mitochondria] + histidine [cytosol] + ornithine [mitochondria] | several | - | SLC25A15 or SLC25A2 | 14598172
MAR06316 | citrulline [mitochondria] + histidine [cytosol] + H+ [inner mitochondria] → citrulline [cytosol] + H+ [mitochondria] + histidine [mitochondria] | several | - | SLC25A2 | 14598172 Closed in the default model.
MAR06305 | citrulline [cytosol] + H+ [cytosol] + lysine [mitochondria] → citrulline [mitochondria] + H+ [mitochondria] + lysine [cytosol] | several | - | SLC25A2 | 14598172 Closed in the default model.
MAR06306 | citrulline [mitochondria] + lysine [cytosol] + H+ [inner mitochondria] → citrulline [cytosol] + H+ [mitochondria] + lysine [mitochondria] | several | - | SLC25A2 | 14598172 Closed in the default model.
MAR06315 | citrulline [cytosol] + histidine [mitochondria] + H+ [inner mitochondria] → citrulline [mitochondria] + H+ [mitochondria] + histidine [cytosol] | several | - | SLC25A2 | 14598172 Closed in the default model.
MAR06317 | citrulline [mitochondria] + ornithine [cytosol] + H+ [inner mitochondria] → citrulline [cytosol] + H+ [mitochondria] + ornithine [mitochondria] | several | - | SLC25A15 or SLC25A2 | 14598172 Closed in the default model.
MAR06318 | citrulline [cytosol] + H+ [cytosol] + ornithine [mitochondria] → citrulline [mitochondria] + H+ [mitochondria] + ornithine [cytosol] | several | - | SLC25A15 or SLC25A2 | 14598172 Closed in the default model.
MAR06327 | citrulline [mitochondria] + H+ [inner mitochondria] → citrulline [cytosol] + H+ [mitochondria] | several | - | SLC25A15 or SLC25A2 | 14598172, 8132483 Closed in the default model.
Amino Acid-Polyamine-Organocation (Apc) Tcdb:2.A.3.8.15 | citrulline [cytosol] + ornithine [extracellular] → citrulline [extracellular] + ornithine [cytosol] | several | - | SLC7A9 | 14770309, 14770310 Closed in the default model.
MAR05579 | lysine [cytosol] + ornithine [extracellular] ⇌ lysine [extracellular] + ornithine [cytosol] | several | - | SLC7A6 or SLC7A5 | 14770309, 14770310
MAR05071 | lysine [extracellular] → lysine [cytosol] | several | - | SLC7A2 or SLC38A4 or SLC7A1 or SLC7A3 | 17466261, 7718542, 10049700, 10072483, 10391915, 10574970, 11004451, 11311135, 11389679, 11557028, 11564694, 11742812, 11827462, 12117417, 12824232, 14574404, 14770310, 7690540, 9751058, 9759917, 12883891, 16288981, 1904693, 4424190, 6432599, 9868191, 15465786, 16082501 Closed in the default model.
MAR05842 | lysine [cytosol] + Na+ [extracellular] + serine [extracellular] → lysine [extracellular] + Na+ [cytosol] + serine [cytosol] | several | - | SLC7A6 or SLC3A1 or SLC7A7 | 14770309, 14770310 Closed in the default model.
MAR05910 | lysine [extracellular] + serine [cytosol] → lysine [cytosol] + serine [extracellular] | several | - | SLC7A9 and SLC7A6 and SLC3A1 | 14770309, 14770310
MAR05847 | lysine [cytosol] + methionine [extracellular] + Na+ [extracellular] → lysine [extracellular] + methionine [cytosol] + Na+ [cytosol] | several | - | SLC7A6 | 14770309, 14770310
MAR05911 | lysine [extracellular] + methionine [cytosol] → lysine [cytosol] + methionine [extracellular] | several | - | SLC7A9 and SLC7A6 and SLC3A1 | 14770309, 14770310
MAR05852 | lysine [cytosol] + Na+ [extracellular] + tryptophan [extracellular] → lysine [extracellular] + Na+ [cytosol] + tryptophan [cytosol] | several | - | SLC7A6 | 14770309, 14770310
MAR05912 | lysine [extracellular] + tryptophan [cytosol] → lysine [cytosol] + tryptophan [extracellular] | several | - | SLC7A9 and SLC7A6 and SLC3A1 | 14770309, 14770310
MAR05857 | lysine [cytosol] + Na+ [extracellular] + phenylalanine [extracellular] → lysine [extracellular] + Na+ [cytosol] + phenylalanine [cytosol] | several | - | SLC7A6 | 14770309, 14770310
MAR05913 | lysine [extracellular] + phenylalanine [cytosol] → lysine [cytosol] + phenylalanine [extracellular] | several | - | SLC7A9 and SLC7A6 and SLC3A1 | 14770309, 14770310
MAR05862 | lysine [cytosol] + Na+ [extracellular] + tyrosine [extracellular] → lysine [extracellular] + Na+ [cytosol] + tyrosine [cytosol] | several | - | SLC7A6 | 14770309, 14770310
MAR05914 | lysine [extracellular] + tyrosine [cytosol] → lysine [cytosol] + tyrosine [extracellular] | several | - | SLC7A9 and SLC7A6 and SLC3A1 | 14770309, 14770310
MAR05872 | leucine [extracellular] + lysine [cytosol] + Na+ [extracellular] → leucine [cytosol] + lysine [extracellular] + Na+ [cytosol] | several | - | SLC7A6 | 14770309, 14770310
MAR05085 | leucine [cytosol] → leucine [extracellular] | several | - | (SLC7A8 and SLC3A2) or SLC7A2 or SLC7A5 or SLC36A1 or SLC7A1 or SLC43A1 or SLC7A7 or SLC7A3 or SLC43A2 | 12930836, 16288981, 911815, 10049700, 10574970, 11389679, 11557028, 11564694, 12824232, 14574404 Closed in the default model.
MAR05315 | leucine [extracellular] + Na+ [extracellular] → leucine [cytosol] + Na+ [cytosol] | several | - | SLC7A2 or SLC6A15 or SLC38A1 or SLC38A2 or SLC38A4 or SLC7A1 or SLC7A3 or SLC3A2 or SLC6A19 or SLC6A14 | 12930836, 17322374 Closed in the default model.
MAR05505 | leucine [cytosol] + serine [extracellular] ⇌ leucine [extracellular] + serine [cytosol] | several | - | SLC7A5 | 14770309, 14770310
MAR05516 | leucine [cytosol] + methionine [extracellular] ⇌ leucine [extracellular] + methionine [cytosol] | several | - | SLC7A5 and SLC3A2 | 14770309, 14770310
MAR05526 | leucine [cytosol] + tryptophan [extracellular] ⇌ leucine [extracellular] + tryptophan [cytosol] | several | - | SLC7A5 | 14770309, 14770310
MAR05543 | leucine [cytosol] + tyrosine [extracellular] ⇌ leucine [extracellular] + tyrosine [cytosol] | several | - | SLC7A5 | 14770309, 14770310
MAR05557 | leucine [cytosol] + proline [extracellular] ⇌ leucine [extracellular] + proline [cytosol] | several | - | SLC7A5 | 14770309, 14770310
MAR05559 | leucine [cytosol] + valine [extracellular] ⇌ leucine [extracellular] + valine [cytosol] | several | - | SLC7A5 | 14770309, 14770310
MAR05560 | leucine [cytosol] + threonine [extracellular] ⇌ leucine [extracellular] + threonine [cytosol] | several | - | SLC7A5 | 14770309, 14770310
MAR05561 | homoserine [cytosol] + leucine [extracellular] ⇌ homoserine [extracellular] + leucine [cytosol] | several | - | SLC7A5 | 14770309, 14770310
MAR05510 | homoserine [cytosol] + serine [extracellular] ⇌ homoserine [extracellular] + serine [cytosol] | several | - | SLC7A5 | 14770309, 14770310
MAR05521 | homoserine [cytosol] + methionine [extracellular] ⇌ homoserine [extracellular] + methionine [cytosol] | several | - | SLC7A5 | 14770309, 14770310
MAR05548 | homoserine [cytosol] + tyrosine [extracellular] ⇌ homoserine [extracellular] + tyrosine [cytosol] | several | - | SLC7A5 | 14770309, 14770310
MAR05566 | homoserine [cytosol] + proline [extracellular] ⇌ homoserine [extracellular] + proline [cytosol] | several | - | SLC7A5 | 14770309, 14770310
MAR05573 | homoserine [cytosol] + valine [extracellular] ⇌ homoserine [extracellular] + valine [cytosol] | several | - | SLC7A5 | 14770309, 14770310
MAR05575 | homoserine [cytosol] + threonine [extracellular] ⇌ homoserine [extracellular] + threonine [cytosol] | several | - | SLC7A5 | 14770309, 14770310
MAR05577 | homoserine [cytosol] + isoleucine [extracellular] ⇌ homoserine [extracellular] + isoleucine [cytosol] | several | - | SLC7A5 | 14770309, 14770310
MAR05800 | homoserine [extracellular] + Na+ [extracellular] + serine [cytosol] → homoserine [cytosol] + Na+ [cytosol] + serine [extracellular] | several | - | SLC7A6 | 14770309, 14770310
MAR05441 | homoserine [cytosol] → homoserine [extracellular] | several | - | SLC43A1 | 12930836, 16288981, 911815, 10049700, 10574970, 11389679, 11557028, 11564694, 12824232, 14574404 Closed in the default model.
MAR05801 | homoserine [extracellular] + methionine [cytosol] + Na+ [extracellular] → homoserine [cytosol] + methionine [extracellular] + Na+ [cytosol] | several | - | SLC7A6 | 14770309, 14770310
MAR05531 | homoserine [cytosol] + tryptophan [extracellular] → homoserine [extracellular] + tryptophan [cytosol] | several | - | SLC7A5 or ABCA1 | 14770309, 14770310 Closed in the default model.
MAR05802 | homoserine [extracellular] + Na+ [extracellular] + tryptophan [cytosol] → homoserine [cytosol] + Na+ [cytosol] + tryptophan [extracellular] | several | - | SLC7A6 | 14770309, 14770310
MAR05540 | homoserine [cytosol] + phenylalanine [extracellular] → homoserine [extracellular] + phenylalanine [cytosol] | several | - | SLC7A5 or ABCA1 | 14770309, 14770310 Closed in the default model.
MAR05803 | homoserine [extracellular] + Na+ [extracellular] + phenylalanine [cytosol] → homoserine [cytosol] + Na+ [cytosol] + phenylalanine [extracellular] | several | - | SLC7A6 | 14770309, 14770310
MAR05645 | homoserine [cytosol] + Na+ [extracellular] + serine [extracellular] → homoserine [extracellular] + Na+ [cytosol] + serine [cytosol] | several | - | SLC7A6 or SLC7A5 | 14770309, 14770310
MAR05804 | homoserine [extracellular] + Na+ [extracellular] + tyrosine [cytosol] → homoserine [cytosol] + Na+ [cytosol] + tyrosine [extracellular] | several | - | SLC7A6 | 14770309, 14770310
MAR05660 | homoserine [cytosol] + methionine [extracellular] + Na+ [extracellular] → homoserine [extracellular] + methionine [cytosol] + Na+ [cytosol] | several | - | SLC7A6 or SLC7A5 | 14770309, 14770310
MAR05806 | homoserine [extracellular] + leucine [cytosol] + Na+ [extracellular] → homoserine [cytosol] + leucine [extracellular] + Na+ [cytosol] | several | - | SLC7A6 | 14770309, 14770310
MAR05675 | homoserine [cytosol] + Na+ [extracellular] + tryptophan [extracellular] → homoserine [extracellular] + Na+ [cytosol] + tryptophan [cytosol] | several | - | SLC7A6 or SLC7A5 | 14770309, 14770310